AGORA2 Pseudomonas stutzeri SLG510A3 8: Lipopolysaccharide biosynthesis
Organism: Pseudomonas stutzeri SLG510A3 8
30 reactions and 19 genes.
Reactions are grouped by the subsystem they have in other AGORA2 strains.

1. 3-deoxy-D-manno-octulosonic-acid 8-phosphate synthease, reversible (KDOPSr), EC 2.5.1.55
   D-Arabinose 5-phosphate + H2O + Phosphoenolpyruvate ⇌ 3-Deoxy-D-manno-octulosonate 8-phosphate + phosphate  (cytoplasm)
   Genes: Pseudomonas_stutzeri_SLG510A3_8__.RAST.CDS.1492

2. 3-deoxy-manno-octulosonate-8-phosphatase (KDOPP), EC 3.1.3.45
   H2O + 3-Deoxy-D-manno-octulosonate 8-phosphate → 3-Deoxy-D-manno-2-octulosonate + phosphate  (cytoplasm)
   Genes: Pseudomonas_stutzeri_SLG510A3_8__.RAST.CDS.1023

3. 3-deoxy-manno-octulosonate cytidylyltransferase (KDOCT2), EC 2.7.7.38
   CTP + 3-Deoxy-D-manno-2-octulosonate → CMP-3-deoxy-D-manno-octulosonate + Diphosphate  (cytoplasm)
   Genes: Pseudomonas_stutzeri_SLG510A3_8__.RAST.CDS.2839

4. 3-deoxy-D-manno-octulosonic acid transferase (CDOSKT), EC 2.4.99.13
   CMP-3-deoxy-D-manno-octulosonate + KDO-lipid IV(A) ⇌ CMP + H+ + KDO(2)-lipid IV(A)  (cytoplasm)

5. Endotoxin Synthesis (lauroyl transferase) (EDTXS1), EC 2.3.1.-
   Dodecanoyl-ACP (n-C12:0ACP) + KDO(2)-lipid IV(A) → acyl carrier protein + KDO(2)-lipid IV(A) with laurate  (cytoplasm)
   Genes: Pseudomonas_stutzeri_SLG510A3_8__.RAST.CDS.1362 or Pseudomonas_stutzeri_SLG510A3_8__.RAST.CDS.1361 or Pseudomonas_stutzeri_SLG510A3_8__.RAST.CDS.12

6. Endotoxin Synthesis (myristoyl transferase) (EDTXS2), EC 2.3.1.-
   KDO(2)-lipid IV(A) with laurate + Myristoyl-ACP (n-C14:0ACP) → acyl carrier protein + KDO(2)-lipid (A)  (cytoplasm)

7. heptosyltransferase I (LPS core synthesis) (HEPT1), EC 2.4.1.-
   ADP-L-glycero-D-manno-heptose + KDO(2)-lipid (A) → ADP + H+ + heptosyl-kdo2-lipidA  (cytoplasm)
   Genes: Pseudomonas_stutzeri_SLG510A3_8__.RAST.CDS.3972

8. heptosyltransferase II (LPS core synthesis) (HEPT2), EC 2.4.1.-
   ADP-L-glycero-D-manno-heptose + heptosyl-kdo2-lipidA → ADP + H+ + heptosyl-heptosyl-kdo2-lipidA  (cytoplasm)
   Genes: Pseudomonas_stutzeri_SLG510A3_8__.RAST.CDS.3973

9. LPS heptose kinase I (LPS core synthesis) (HEPK1), EC 2.7.1.166
   ATP + heptosyl-heptosyl-kdo2-lipidA → ADP + H+ + phospho-heptosyl-heptosyl-kdo2-lipidA  (cytoplasm)
   Genes: Pseudomonas_stutzeri_SLG510A3_8__.RAST.CDS.3970

10. heptosyltransferase III (LPS core synthesis) (HEPT3), EC 2.4.1.-
   ADP-L-glycero-D-manno-heptose + phospho-heptosyl-heptosyl-kdo2-lipidA → ADP + H+ + heptosyl-phospho-heptosyl-heptosyl-kdo2-lipidA  (cytoplasm)

11. LPS heptose kinase II (LPS core synthesis) (HEPK2), EC 2.7.1.167
   ATP + heptosyl-phospho-heptosyl-heptosyl-kdo2-lipidA → ADP + H+ + phospho-heptosyl-phospho-heptosyl-heptosyl-kdo2-lipidA  (cytoplasm)

12. 3-deoxy-D-manno-octulosonic acid transferase III (LPS core biosynthesis) (MOAT3C), EC 2.4.99.12
   CMP-3-deoxy-D-manno-octulosonate + phospho-heptosyl-phospho-heptosyl-heptosyl-kdo2-lipidA → CMP + H+ + kdo-phospho-heptosyl-phospho-heptosyl-heptosyl-kdo2-lipidA  (cytoplasm)

13. rhamnosyltransferase I (LPS core biosynthesis) (RHAT1), EC 2.4.1.-
   dTDP-L-rhamnose + kdo-phospho-heptosyl-phospho-heptosyl-heptosyl-kdo2-lipidA → dTDP + H+ + inner core oligosaccharide lipid A (E coli)  (cytoplasm)

14. glucosyltransferase I (LPS core synthesis) (GLCTR1), EC 2.4.1.-
   inner core oligosaccharide lipid A (E coli) + UDPglucose → glucosyl-inner core oligosaccharide lipid A + H+ + UDP  (cytoplasm)
   Genes: Pseudomonas_stutzeri_SLG510A3_8__.RAST.CDS.3971

15. galactosyltransferase I (LPS core synthesis) (GALT1), EC 2.4.1.-
   glucosyl-inner core oligosaccharide lipid A + UDPglucose → galactosyl-glucosyl-inner core oligosaccharide lipid A + H+ + UDP  (cytoplasm)

16. glucosyltransferase II (LPS core synthesis) (GLCTR2), EC 2.4.1.-
   galactosyl-glucosyl-inner core oligosaccharide lipid A + UDPglucose → glucosyl-galactosyl-glucosyl-inner core oligosaccharide lipid A + H+ + UDP  (cytoplasm)

17. glucosyltransferase III (LPS core synthesis) (GLCTR3), EC 2.4.1.-
   glucosyl-galactosyl-glucosyl-inner core oligosaccharide lipid A + UDPglucose → glucosyl-glucosyl-galactosyl-glucosyl-inner core oligosaccharide lipid A + H+ + UDP  (cytoplasm)

18. heptosyltransferase IV (LPS core synthesis) (HEPT4), EC 2.4.1.56
   ADP-L-glycero-D-manno-heptose + glucosyl-glucosyl-galactosyl-glucosyl-inner core oligosaccharide lipid A → ADP + core oligosaccharide lipid A + H+  (cytoplasm)

19. 3-deoxy-D-manno-octulosonic acid transferase (MOAT), EC 2.4.99.12
   CMP-3-deoxy-D-manno-octulosonate + 2,3,23-Tetrakis(beta-hydroxymyristoyl)-D-glucosaminyl-1,6-beta-D-glucosamine 1,4-bisphosphate → CMP + H+ + KDO-lipid IV(A)  (cytoplasm)

20. sedoheptulose 7-phosphate isomerase (reversible) (S7PIr), EC 5.3.1.-
   Sedoheptulose 7-phosphate ⇌ D-Glycero-D-manno-heptose 7-phosphate  (cytoplasm)

21. D-glycero-D-manno-heptose 7-phosphate kinase (GMHEPK), EC 2.7.1.167, 2.7.7.70
   ATP + D-Glycero-D-manno-heptose 7-phosphate → ADP + D-Glycero-D-manno-heptose 1,7-bisphosphate + H+  (cytoplasm)

22. D-glycero-D-manno-heptose 1,7-bisphosphate phosphatase (GMHEPPA), EC 3.1.3.82, 3.1.3.83
   D-Glycero-D-manno-heptose 1,7-bisphosphate + H2O → D-Glycero-D-manno-heptose 1-phosphate + phosphate  (cytoplasm)

23. D-glycero-D-manno-hepose 1-phosphate adenyltransferase (GMHEPAT), EC 2.7.1.167, 2.7.7.70
   ATP + D-Glycero-D-manno-heptose 1-phosphate + H+ → ADP-D-glycero-D-manno-heptose + Diphosphate  (cytoplasm)

24. ADP-D-glycero-D-manno-heptose epimerase (AGMHE), EC 5.1.3.20
   ADP-D-glycero-D-manno-heptose → ADP-L-glycero-D-manno-heptose  (cytoplasm)

25. dTDP-4-dehydrorhamnose reductase, reversible (TDPDRRr), EC 1.1.1.133
   dTDP-4-dehydro-6-deoxy-L-mannose(2-) + H+ + NADPH ⇌ dTDP-L-rhamnose + NADP+  (cytoplasm)
   Genes: Pseudomonas_stutzeri_SLG510A3_8__.RAST.CDS.85 or Pseudomonas_stutzeri_SLG510A3_8__.RAST.CDS.3531 or Pseudomonas_stutzeri_SLG510A3_8__.RAST.CDS.791 or Pseudomonas_stutzeri_SLG510A3_8__.RAST.CDS.1840

26. UDP-3-O-acetylglucosamine deacetylase (UHGADA), EC 3.5.1.108
   H2O + UDP-3-O-(3-hydroxytetradecanoyl)-N-acetylglucosamine → Acetate + UDP-3-O-(3-hydroxytetradecanoyl)-D-glucosamine  (cytoplasm)
   Genes: Pseudomonas_stutzeri_SLG510A3_8__.RAST.CDS.1077

27. UDP-3-O-(3-hydroxymyristoyl)glucosamine acyltransferase (U23GAAT), EC 2.3.1.191
   (R)-3-Hydroxytetradecanoyl-[acyl-carrier protein] + UDP-3-O-(3-hydroxytetradecanoyl)-D-glucosamine → acyl carrier protein + H+ + UDP-2,3-bis(3-hydroxytetradecanoyl)glucosamine  (cytoplasm)
   Genes: Pseudomonas_stutzeri_SLG510A3_8__.RAST.CDS.1483

28. Lipid A disaccaride synthase (LPADSS), EC 2.4.1.182
   2,3-Bis(3-hydroxytetradecanoyl)-beta-D-glucosaminyl 1-phosphate + UDP-2,3-bis(3-hydroxytetradecanoyl)glucosamine → H+ + Lipid A Disaccharide + UDP  (cytoplasm)
   Genes: Pseudomonas_stutzeri_SLG510A3_8__.RAST.CDS.1486

29. Tetraacyldisaccharide 4kinase (TDSK), EC 2.7.1.130
   ATP + Lipid A Disaccharide → ADP + H+ + 2,3,23-Tetrakis(beta-hydroxymyristoyl)-D-glucosaminyl-1,6-beta-D-glucosamine 1,4-bisphosphate  (cytoplasm)
   Genes: Pseudomonas_stutzeri_SLG510A3_8__.RAST.CDS.2841

30. UDP-sugar hydrolase (USHD), EC 3.6.1.45
   H2O + UDP-2,3-bis(3-hydroxytetradecanoyl)glucosamine → 2 H+ + 2,3-Bis(3-hydroxytetradecanoyl)-beta-D-glucosaminyl 1-phosphate + UMP  (cytoplasm)
   Genes: Pseudomonas_stutzeri_SLG510A3_8__.RAST.CDS.2367

Genes: Pseudomonas_stutzeri_SLG510A3_8__.RAST.CDS.1362, Pseudomonas_stutzeri_SLG510A3_8__.RAST.CDS.1361, Pseudomonas_stutzeri_SLG510A3_8__.RAST.CDS.12, Pseudomonas_stutzeri_SLG510A3_8__.RAST.CDS.3971, Pseudomonas_stutzeri_SLG510A3_8__.RAST.CDS.3970, Pseudomonas_stutzeri_SLG510A3_8__.RAST.CDS.3972, Pseudomonas_stutzeri_SLG510A3_8__.RAST.CDS.3973, Pseudomonas_stutzeri_SLG510A3_8__.RAST.CDS.2839, Pseudomonas_stutzeri_SLG510A3_8__.RAST.CDS.1023, Pseudomonas_stutzeri_SLG510A3_8__.RAST.CDS.1492, Pseudomonas_stutzeri_SLG510A3_8__.RAST.CDS.1486, Pseudomonas_stutzeri_SLG510A3_8__.RAST.CDS.85, Pseudomonas_stutzeri_SLG510A3_8__.RAST.CDS.3531, Pseudomonas_stutzeri_SLG510A3_8__.RAST.CDS.791, Pseudomonas_stutzeri_SLG510A3_8__.RAST.CDS.1840, Pseudomonas_stutzeri_SLG510A3_8__.RAST.CDS.2841, Pseudomonas_stutzeri_SLG510A3_8__.RAST.CDS.1483, Pseudomonas_stutzeri_SLG510A3_8__.RAST.CDS.1077, Pseudomonas_stutzeri_SLG510A3_8__.RAST.CDS.2367